One subsystem of bin34.mdl (vicru93/Community-scale-metabolic-modelling-in-AD), a genome-scale metabolic model of an organism or community that the file does not name: 3 reactions.
The model file names no subsystems; reactions are grouped by the subsystem or pathway that their identifiers have in BiGG, VMH, KEGG or MetaCyc, so a group may be only a fragment of its pathway.

1. Ammonia transport via diffusion
   NH3 [extracellular space] <-> NH3 [cytosol]

2. sulfite transport via diffusion (extracellular to periplasm)
   Sulfite [cytosol] <-> Sulfite [extracellular space]

3. tryptophan uptake
   L-Tryptophan [extracellular space] -> L-Tryptophan [cytosol]

Subsystem: Transport, Outer Membrane Porin